AGORA2 Pseudomonas stutzeri T13: Drug metabolism
Organism: Pseudomonas stutzeri T13
6 reactions and 2 genes.
Reactions are grouped by the subsystem they have in other AGORA2 strains.

1. Chloramphenicol Microbiota nitroreduction (CAP_NR)
   Chloramphenicol + H+ + NADPH <-> H2O + NADP+ + Nitrosochloramphenicol  (cytoplasm)
   Genes: 1210443.6.4018.peg

2. Cytochrome Cbb3 oxidase (Ubiquinol), periplasmatic (CCOuqpp)
   4 H+ [cytoplasm] + 0.5 O2 [cytoplasm] + Ubiquinol-8 [cytoplasm] -> H2O [cytoplasm] + 4 H+ [periplasm] + Ubiquinone-8 [cytoplasm]

3. Clonazepam Microbiota nitroreduction (CZP_NR)
   Clonazepam + 3 H+ + 3 NADPH <-> 7-Aminoclonazepam + 2 H2O + 3 NADP+  (cytoplasm)
   Genes: 1210443.6.4018.peg

4. Cytosine Deaminase (5-Fluorocytosine) (FCSND)
   5-Fluorocytosine + H2O + H+ -> 5-Fluorouracil + Ammonium  (cytoplasm)
   Genes: 1210443.6.126.peg

5. Nitrazepam Microbiota nitroreduction (NZP_NR)
   3 H+ + 3 NADPH + Nitrazepam, Benzalin, Neozepam <-> 7-Amino Nitrozepam + 2 H2O + 3 NADP+  (cytoplasm)
   Genes: 1210443.6.4018.peg

6. NAD(P) transhydrogenase, periplasmatic (THD2pp), EC 1.6.1.1
   2 H+ [periplasm] + NADH [cytoplasm] + NADP+ [cytoplasm] -> 2 H+ [cytoplasm] + NAD+ [cytoplasm] + NADPH [cytoplasm]

Genes: 1210443.6.4018.peg, 1210443.6.126.peg